One subsystem of AGORA2 Escherichia coli NC101, a genome-scale metabolic model of Escherichia coli NC101, version 2.01: 15 reactions and 23 genes.

- 5-amino-1-(5-phospho-D-ribosyl)imidazole + Water → 4-Amino-5-hydroxymethyl-2-methylpyrimidine + glycolaldehyde + 0.5 O2 + hydrogenphosphate in the cytosol. 4-amino-5-hydroxymethyl-2-methylpyrimidine synthetase, encoded by ECNC101_RS23185. MetaNetX MNXR80464.
- 4-Amino-5-hydroxymethyl-2-methylpyrimidine + ATP → 4-Amino-2-methyl-5-phosphomethylpyrimidine + ADP + proton in the cytosol. hydroxymethylpyrimidine kinase (ATP) (EC 2.7.1.49), encoded by ECNC101_RS09785. MetaNetX MNXR2985.
- 4-Amino-2-methyl-5-phosphomethylpyrimidine + ATP → 2-Methyl-4-amino-5-hydroxymethylpyrimidine diphosphate + ADP in the cytosol. phosphomethylpyrimidine kinase (EC 2.7.4.7), encoded by 753642.3.2993_18.peg. MetaNetX MNXR69768.
- 2-Methyl-4-amino-5-hydroxymethylpyrimidine diphosphate + 4-Methyl-5-(2-phosphoethyl)-thiazole + proton → Diphosphate + Thiamin monophosphate in the cytosol. thiamine-phosphate diphosphorylase (EC 2.5.1.3), encoded by ECNC101_RS23190. MetaNetX MNXR55960.
- Water + Thiamin monophosphate → hydrogenphosphate + Thiamin in the cytosol. Thiamin Phosphatase (EC 3.1.3.1, 3.1.3.100, 3.1.3.2), encoded by WP_001350296.1. KEGG R02135; MetaNetX MNXR104823.
- ATP + Thiamin → ADP + proton + Thiamin monophosphate in the cytosol. thiamine kinase (EC 2.7.1.89), encoded by WP_001116598.1 or ECNC101_RS13415.
- ATP + Thiamin monophosphate → ADP + Thiamine diphosphate in the cytosol. thiamine-phosphate kinase (EC 2.7.4.16), encoded by ECNC101_RS17795 or WP_000742109.1.
- 2-Methyl-4-amino-5-hydroxymethylpyrimidine diphosphate + 4-Methyl-5-[2-(phosphonooxy)ethyl]-1,3-thiazole-2-carboxylate + 2 proton ⇌ Carbon dioxide + Diphosphate + Thiamin monophosphate in the cytosol. Thiamine-phosphate diphosphorylase, encoded by 753642.3.19_5.peg.
- Water + Thiamin → 4-Amino-5-hydroxymethyl-2-methylpyrimidine + 4-Methyl-5-(2-hydroxyethyl)-thiazole + proton in the cytosol. thiaminase (EC 3.5.99.2), encoded by ECNC101_RS18860 or WP_001237072.1 or WP_000766886.1. MetaNetX MNXR5106.
- 4-Methyl-5-(2-hydroxyethyl)-thiazole + ATP → 4-Methyl-5-(2-phosphoethyl)-thiazole + ADP + proton in the cytosol. hydroxyethylthiazole kinase (EC 2.7.1.50), encoded by WP_001195616.1 or ECNC101_RS09790. MetaNetX MNXR2946.
- 5-amino-1-(5-phospho-D-ribosyl)imidazole + Water + Nicotinamide adenine dinucleotide → 4-Amino-2-methyl-5-phosphomethylpyrimidine + 2 Formate + 3 proton + Nicotinamide adenine dinucleotide - reduced in the cytosol. 4-amino-2-methyl-5-phosphomethylpyrimidine synthetase, no gene assigned. MetaNetX MNXR68362.
- 5-amino-1-(5-phospho-D-ribosyl)imidazole + S-Adenosyl-L-methionine → 4-Amino-2-methyl-5-phosphomethylpyrimidine + carbon monoxide + 5-Deoxyadenosine + Formate + 2 proton + L-methionine in the cytosol. 4-amino-2-methyl-5-phosphomethylpyrimidine synthetase, encoded by 753642.3.20_16.peg.
- Adenylyl-[ThiS protein] + S-sulfanylcysteine-[IscS protein] + Nicotinamide adenine dinucleotide phosphate - reduced ⇌ AMP + HS-[IscS protein] + Nicotinamide adenine dinucleotide phosphate + Thiocarboxy-[ThiS protein] in the cytosol. tRNA uracil 4-sulfurtransferase, encoded by 753642.3.1212_15.peg.
- 1-deoxy-D-xylulose 5-phosphate + Iminoglycine + Thiocarboxy-[ThiS protein] ⇌ 2-[(2R,5Z)-2-Carboxy-4-methylthiazol-5(2H)-ylidene]ethyl phosphate + 2 Water + proton + [ThiS protein] in the cytosol. Thiazole synthase, encoded by 753642.3.16.peg.
- ATP + L-cysteine + 1-deoxy-D-xylulose 5-phosphate + L-tyrosine → 4-Hydroxy-benzyl alcohol + 4-Methyl-5-(2-phosphoethyl)-thiazole + L-alanine + AMP + Carbon dioxide + Water + proton + Diphosphate in the cytosol. thiazole phosphate synthesis, encoded by ECNC101_RS23195 and unknown gene and (WP_001166248.1 or ECNC101_RS23200) and WP_000144575.1 and unknown gene and ECNC101_RS23205. MetaNetX MNXR69971.

Genes: ECNC101_RS23185, 753642.3.20_16.peg, 753642.3.16.peg, WP_001195616.1, ECNC101_RS09790, ECNC101_RS09785, 753642.3.2993_18.peg, 753642.3.1212_15.peg, WP_001350296.1, ECNC101_RS23195, WP_001166248.1, ECNC101_RS23200, WP_000144575.1, ECNC101_RS23205, WP_001116598.1, ECNC101_RS13415, ECNC101_RS18860, WP_001237072.1, WP_000766886.1, ECNC101_RS17795, WP_000742109.1, ECNC101_RS23190, 753642.3.19_5.peg

Subsystem: Thiamine metabolism